Fructose and mannose metabolism in an organism or community that the file does not name
Subsystem of YT_bin_29_pep (JianfengLiu1/Biohydrogen_GEMs_iMeta), a genome-scale metabolic model of an organism or community that the file does not name. It holds 4 reactions and 3 genes.
The model file names no subsystems; reactions are grouped by the subsystem or pathway that their identifiers have in BiGG, VMH, KEGG or MetaCyc, so a group may be only a fragment of its pathway.

- CTP + D-Fructose 6-phosphate -> CDP + D-Fructose 1,6-bisphosphate + H+ in the cytosol. CD6P, encoded by YT_bin_29_GM000574.
- D-Fructose 1-phosphate <-> Dihydroxyacetone phosphate + D-Glyceraldehyde in the cytosol. D Fructose 1 phosphate D glyceraldehyde 3 phosphate lyase (EC 4.1.2.13), encoded by YT_bin_29_GM000272 or YT_bin_29_GM001196.
- D-Fructose 6-phosphate + ITP -> D-Fructose 1,6-bisphosphate + H+ + IDP in the cytosol. ID6P, encoded by YT_bin_29_GM000574.
- D-Fructose 6-phosphate + UTP -> D-Fructose 1,6-bisphosphate + H+ + UDP in the cytosol. UTP:D-fructose-6-phosphate 1-phosphotransferase EC:2.7.1.11, encoded by YT_bin_29_GM000574.

Genes: YT_bin_29_GM000574, YT_bin_29_GM000272, YT_bin_29_GM001196